Carbohydrates and related molecules in an organism or community that the file does not name
Subsystem of NT5046 (franciscozorrilla/melanie_screen_GEMs), a genome-scale metabolic model of an organism or community that the file does not name. It holds 11 reactions and 10 genes.
The model file names no subsystems; reactions are grouped by the subsystem or pathway that their identifiers have in BiGG, VMH, KEGG or MetaCyc, so a group may be only a fragment of its pathway.

1. Arabinose reductase (ARABRr), EC 1.1.1.2, 1.1.1.21
   L-Arabinose + H+ + NADPH ⇌ NADP+ + L Arabinitol  (cytosol)
   Genes: NZ_CP027002_1_1505 or NZ_CP027002_1_234

2. Beta glucosidase  cellobiose (BG_CELLB), EC 3.2.1.21, 3.2.1.74
   H2O + Cellobiose → 2 D-Glucose  (extracellular space)
   Genes: NZ_CP027002_1_958

3. Beta glucosidase  methyl alpha D glucoside (BG_MADG), EC 3.2.1.21
   H2O + Alpha Methyl D glucoside → D-Glucose + Methanol  (extracellular space)
   Genes: NZ_CP027002_1_958

4. Beta glucosidase (BG_MBDG), EC 3.2.1.21
   H2O + Beta Methylglucoside → D-Glucose + Methanol  (extracellular space)
   Genes: NZ_CP027002_1_958

5. Glyoxalate carboligase (GLXCBL), EC 4.1.1.47
   2 Glyoxylate + H+ → CO2 + 2 Hydroxy 3 oxopropanoate  (cytosol)

6. 2 hydroxy 3 oxopropionate reductase  NAD (HOXPRx), EC 1.1.1, 1.1.1.60
   (R)-Glycerate + NAD+ ⇌ H+ + NADH + 2 Hydroxy 3 oxopropanoate  (cytosol)
   Genes: NZ_CP027002_1_966

7. Inositol catabolic reactions  lumped (INSCR)
   ATP + 2-Inosose → ADP + Dihydroxyacetone phosphate + 2 H+ + Malonate semialdehyde  (cytosol)
   Genes: NZ_CP027002_1_1734 and NZ_CP027002_1_2155

8. Methyl cis aconitase (MCA)
   2-Methylcitrate ⇌ Methylisocitrate  (cytosol)

9. Maltodextrin glucosidase  dextrin (MLTG6)
   2 H2O + Dextrin → 2 D-Glucose  (cytosol)
   Genes: NZ_CP027002_1_1693

10. Salicin 6 phosphate glucohydrolase (S6PG), EC 3.2.1.86
   H2O + Salicin 6-phosphate → D-Glucose 6-phosphate + 2 Hydroxymethyl phenol  (cytosol)
   Genes: NZ_CP027002_1_1555

11. Succinate dehydrogenase (SUCD5_BS)
   FADH2 [cytosol] + 2 H+ [extracellular space] + Menaquinone 7 [cytosol] → FAD [cytosol] + 2 H+ [cytosol] + Menaquinol 7 [cytosol]
   Genes: NZ_CP027002_1_2257 and NZ_CP027002_1_2258